1252_or_mb1_mdr_rdr_dp_mb2_lib_bz_fix (JorgeAEP/JorgeEspejel_MasterThesis): Transport
Organism: an organism or community that the file does not name
112 reactions and 55 genes.
The model file names no subsystems; reactions are grouped by the subsystem or pathway that their identifiers have in BiGG, VMH, KEGG or MetaCyc, so a group may be only a fragment of its pathway.

reaction | equation | compartment | EC | gene rule | PMID
ABTt_1: L arabinitol transport via passive diffusion | L Arabinitol [extracellular space] <-> L Arabinitol [cytosol] | several | - | - | -
ACGApts: N-Acetyl-D-glucosamine transport via PEP:Pyr PTS | N-Acetyl-D-glucosamine [extracellular space] + Phosphoenolpyruvate [cytosol] -> N-Acetyl-D-glucosamine 6-phosphate [cytosol] + Pyruvate [cytosol] | several | - | (JKJOLH_01493 and JKJOLH_02039) or (JKJOLH_02039 and JKJOLH_03299) | -
ACTNabc: Acetoin transport via ABC system | R Acetoin [extracellular space] + ATP [cytosol] + H2O [cytosol] -> R Acetoin [cytosol] + ADP [cytosol] + H+ [cytosol] + Phosphate [cytosol] | several | - | JKJOLH_01053 or JKJOLH_02604 | -
ALAGLNtr: Dipeptide transport via ABC system ala-gln | Ala-Gln [extracellular space] + ATP [cytosol] + H2O [cytosol] -> ADP [cytosol] + Ala-Gln [cytosol] + H+ [cytosol] + Phosphate [cytosol] | several | - | JKJOLH_00010 | -
ALAGLYtr: Dipeptide transport via ABC system ala-gly | L-alanylglycine [extracellular space] + ATP [cytosol] + H2O [cytosol] -> ADP [cytosol] + L-alanylglycine [cytosol] + H+ [cytosol] + Phosphate [cytosol] | several | - | JKJOLH_00010 | -
ALAHIStr: Dipeptide transport via ABC system ala-his | Ala-His [extracellular space] + ATP [cytosol] + H2O [cytosol] -> ADP [cytosol] + Ala-His [cytosol] + H+ [cytosol] + Phosphate [cytosol] | several | - | JKJOLH_00010 | -
ALALEUt: Dipeptide transport via ABC system ala-leu | Ala-Leu [extracellular space] + ATP [cytosol] + H2O [cytosol] -> ADP [cytosol] + Ala-Leu [cytosol] + H+ [cytosol] + Phosphate [cytosol] | several | - | JKJOLH_00010 | -
ALATHRtr: Dipeptide transport via ABC system ala-thr | Ala-L-Thr-L [extracellular space] + ATP [cytosol] + H2O [cytosol] -> ADP [cytosol] + Ala-L-Thr-L [cytosol] + H+ [cytosol] + Phosphate [cytosol] | several | - | JKJOLH_00010 | -
ALAabc: L-alanine transport via ABC system | L-Alanine [extracellular space] + ATP [cytosol] + H2O [cytosol] -> ADP [cytosol] + L-Alanine [cytosol] + H+ [cytosol] + Phosphate [cytosol] | several | - | JKJOLH_03208 or JKJOLH_03484 | -
ARBT6Pt | Arbutin 6-phosphate [extracellular space] <-> Arbutin 6-phosphate [cytosol] | several | - | - | -
ARBTpts: Arbutin transport via PEPPyr PTS | Arbutin [extracellular space] + Phosphoenolpyruvate [cytosol] -> Arbutin 6-phosphate [cytosol] + Pyruvate [cytosol] | several | - | JKJOLH_02039 | -
ARBabc: L-arabinose transport via ABC system | L-Arabinose [extracellular space] + ATP [cytosol] + H2O [cytosol] -> ADP [cytosol] + L-Arabinose [cytosol] + H+ [cytosol] + Phosphate [cytosol] | several | 3.6.3.17 | JKJOLH_00482 | -
ARBt2r: L-arabinose transport via proton symport | L-Arabinose [extracellular space] + H+ [extracellular space] -> L-Arabinose [cytosol] + H+ [cytosol] | several | - | JKJOLH_04347 | -
ASPabc: L-aspartate transport via ABC system | L-Aspartate [extracellular space] + ATP [cytosol] + H2O [cytosol] -> ADP [cytosol] + L-Aspartate [cytosol] + H+ [cytosol] + Phosphate [cytosol] | several | 3.6.3.21 | JKJOLH_03484 | -
ASPt2r: L aspartate reversible transport via proton symport | L-Aspartate [extracellular space] + H+ [extracellular space] -> L-Aspartate [cytosol] + H+ [cytosol] | several | - | JKJOLH_00345 | -
CAt4: Calcium transport inout via proton antiporter | Calcium [cytosol] + H+ [extracellular space] -> Calcium [extracellular space] + H+ [cytosol] | several | - | JKJOLH_02472 | -
CD2t4: Cadminum transport out via antiport | Cadmium [cytosol] + H+ [extracellular space] + Potassium [extracellular space] -> Cadmium [extracellular space] + H+ [cytosol] + Potassium [cytosol] | several | - | JKJOLH_02631 | -
Kt1: Potassium transport via uniport (facilitated diffusion) | Potassium [extracellular space] <-> Potassium [cytosol] | several | - | JKJOLH_00043 | -
CH4St: Methanethiol diffusion | Methanethiol [extracellular space] <-> Methanethiol [cytosol] | several | - | - | -
CHLabc: Choline transport via ABC system | ATP [cytosol] + Choline [extracellular space] + H2O [cytosol] -> ADP [cytosol] + Choline [cytosol] + H+ [cytosol] + Phosphate [cytosol] | several | - | JKJOLH_00280 or (JKJOLH_00279 and JKJOLH_00280 and JKJOLH_03484) | -
COabc: Cobalt transport via ABC system | ATP [cytosol] + Co2+ [extracellular space] + H2O [cytosol] -> ADP [cytosol] + Co2+ [cytosol] + H+ [cytosol] + Phosphate [cytosol] | several | - | JKJOLH_02324 | -
CRNabc: L-carnitine transport via ABC system | ATP [cytosol] + L-Carnitine [extracellular space] + H2O [cytosol] -> ADP [cytosol] + L-Carnitine [cytosol] + H+ [cytosol] + Phosphate [cytosol] | several | - | JKJOLH_00280 | -
CYSabc: L-cysteine transport via ABC system | ATP [cytosol] + L-Cysteine [extracellular space] + H2O [cytosol] -> ADP [cytosol] + L-Cysteine [cytosol] + H+ [cytosol] + Phosphate [cytosol] | several | 3.6.3.21 | JKJOLH_03484 | -
CYTDt2: Cytidine transport in via proton symport | Cytidine [extracellular space] + H+ [extracellular space] -> Cytidine [cytosol] + H+ [cytosol] | several | - | JKJOLH_03661 | -
Clt: Major Facilitator(MFS) TCDB:2.A.1.14.6 | Chloride [extracellular space] <-> Chloride [cytosol] | several | - | - | -
DDCAt2pp: Dodecanoate transport via proton symport | Dodecanoate (n-C12:0) [periplasm] + H+ [periplasm] -> Dodecanoate (n-C12:0) [cytosol] + H+ [cytosol] | several | - | JKJOLH_02175 | -
DEXTRINt2: Dextrin transport in via proton symport | Dextrin [extracellular space] + H+ [extracellular space] -> Dextrin [cytosol] + H+ [cytosol] | several | - | - | -
DIPEPabc1: Dipeptide transport via ABC system  ala asp | Ala L asp L [extracellular space] + ATP [cytosol] + H2O [cytosol] -> ADP [cytosol] + Ala L asp L [cytosol] + H+ [cytosol] + Phosphate [cytosol] | several | - | JKJOLH_00010 | -
DIPEPabc10: Dipeptide transport via ABC system  gly glu | ATP [cytosol] + Gly glu L [extracellular space] + H2O [cytosol] -> ADP [cytosol] + Gly glu L [cytosol] + H+ [cytosol] + Phosphate [cytosol] | several | - | JKJOLH_00010 | -
DIPEPabc12: Dipeptide transport via ABC system  met ala | ATP [cytosol] + H2O [cytosol] + Met L ala L C8H16N2O3S [extracellular space] -> ADP [cytosol] + H+ [cytosol] + Met L ala L C8H16N2O3S [cytosol] + Phosphate [cytosol] | several | - | JKJOLH_00010 | -
DIPEPabc13: Dipeptide transport via ABC system  gly asp | ATP [cytosol] + Gly asp L [extracellular space] + H2O [cytosol] -> ADP [cytosol] + Gly asp L [cytosol] + H+ [cytosol] + Phosphate [cytosol] | several | - | JKJOLH_00010 | -
DIPEPabc14: Dipeptide transport via ABC system  gly pro L | ATP [cytosol] + Gly pro L C7H12N2O3 [extracellular space] + H2O [cytosol] -> ADP [cytosol] + Gly pro L C7H12N2O3 [cytosol] + H+ [cytosol] + Phosphate [cytosol] | several | - | JKJOLH_00010 | -
DIPEPabc15: Dipeptide transport via ABC system  cgly | ATP [cytosol] + Cys Gly [extracellular space] + H2O [cytosol] -> ADP [cytosol] + Cys Gly [cytosol] + H+ [cytosol] + Phosphate [cytosol] | several | - | JKJOLH_00010 | -
DIPEPabc3: Dipeptide transport via ABC system  ala glu | Ala L glu L [extracellular space] + ATP [cytosol] + H2O [cytosol] -> ADP [cytosol] + Ala L glu L [cytosol] + H+ [cytosol] + Phosphate [cytosol] | several | - | JKJOLH_00010 | -
DIPEPabc8: Dipeptide transport via ABC system  gly asn | ATP [cytosol] + Gly asn L [extracellular space] + H2O [cytosol] -> ADP [cytosol] + Gly asn L [cytosol] + H+ [cytosol] + Phosphate [cytosol] | several | - | JKJOLH_00010 | -
DRIBtex_1: 5-Deoxy-D-ribose transport by diffusion | 5'-deoxyribose [cytosol] -> 5'-deoxyribose [extracellular space] | several | - | - | -
DXYLUDtex: 1-deoxy-d-xyluose transport | 1-deoxy-D-xylulose [extracellular space] <-> 1-deoxy-D-xylulose [periplasm] | several | - | - | -
FE2abc: Iron (II) transport via ABC system | ATP [cytosol] + Fe2+ [extracellular space] + H2O [cytosol] -> ADP [cytosol] + Fe2+ [cytosol] + H+ [cytosol] + Phosphate [cytosol] | several | - | JKJOLH_00060 or JKJOLH_01335 | -
FE3t: Ferric iron uptake, plasma membrane | Iron (Fe3+) [extracellular space] <-> Iron (Fe3+) [cytosol] | several | - | JKJOLH_04021 | -
FRUpts: D-fructose transport via PEP:Pyr PTS | D-Fructose [extracellular space] + Phosphoenolpyruvate [cytosol] -> D-Fructose 1-phosphate [cytosol] + Pyruvate [cytosol] | several | - | JKJOLH_01494 or JKJOLH_02039 or (JKJOLH_01493 and JKJOLH_02039) or (JKJOLH_00118 and JKJOLH_01493 and JKJOLH_02039) | -
FRUt3: D-fructose transport in via proton symport (periplasm) | D-Fructose [periplasm] + H+ [periplasm] -> D-Fructose [cytosol] + H+ [cytosol] | several | - | JKJOLH_02766 | -
FUC_L_Et: L-Fucose transport (transport mechanism unknown - evidence from biolog data) | L-Fucose [extracellular space] <-> L-Fucose [cytosol] | several | - | - | -
GALCTNt2r: D-galactonate transport via proton symport, reversible | D-Galactonate [extracellular space] + H+ [extracellular space] -> D-Galactonate [cytosol] + H+ [cytosol] | several | - | - | -
GALt2: D galactose transport in via proton symport | D-Galactose [extracellular space] + H+ [extracellular space] -> D-Galactose [cytosol] + H+ [cytosol] | several | - | JKJOLH_02837 | -
GAMpts: D-glucosamine transport via PEP:Pyr PTS | D-Glucosamine [extracellular space] + Phosphoenolpyruvate [cytosol] -> D-Glucosamine 6-phosphate [cytosol] + Pyruvate [cytosol] | several | - | JKJOLH_02039 | -
GLCabc: D-glucose transport via ABC system | ATP [cytosol] + D-Glucose [extracellular space] + H2O [cytosol] -> ADP [cytosol] + D-Glucose [cytosol] + H+ [cytosol] + Phosphate [cytosol] | several | 3.6.3.17 | JKJOLH_03457 or (JKJOLH_03461 and JKJOLH_03462) or (JKJOLH_00481 and JKJOLH_00483 and JKJOLH_03462) | -
GLCpts: D-glucose transport via PEP:Pyr PTS | D-Glucose [extracellular space] + Phosphoenolpyruvate [cytosol] -> D-Glucose 6-phosphate [cytosol] + Pyruvate [cytosol] | several | - | JKJOLH_02039 or (JKJOLH_01493 and JKJOLH_02039) | -
GLNabc: L-glutamine transport via ABC system | ATP [cytosol] + L-Glutamine [extracellular space] + H2O [cytosol] -> ADP [cytosol] + L-Glutamine [cytosol] + H+ [cytosol] + Phosphate [cytosol] | several | 3.6.3.21 | JKJOLH_00072 or JKJOLH_02603 or JKJOLH_03484 | -
GLUCAN2abc: Glucan transport via ATP transporter | ATP [cytosol] + Beta-1,3/1,4-glucan (Barley, n=6, Glc beta1->3,4 Glc) [extracellular space] + H2O [cytosol] -> ADP [cytosol] + Beta-1,3/1,4-glucan (Barley, n=6, Glc beta1->3,4 Glc) [cytosol] + H+ [cytosol] + Phosphate [cytosol] | several | - | - | -
GLUCANabc: Glucan transport via ATP transporter | ATP [cytosol] + Beta-1,3/1,4-glucan (Barley, n=4, Glc beta1->3,4 Glc) [extracellular space] + H2O [cytosol] -> ADP [cytosol] + Beta-1,3/1,4-glucan (Barley, n=4, Glc beta1->3,4 Glc) [cytosol] + H+ [cytosol] + Phosphate [cytosol] | several | - | - | -
GLUabc: L-glutamate transport via ABC system | ATP [cytosol] + L-Glutamate [extracellular space] + H2O [cytosol] -> ADP [cytosol] + L-Glutamate [cytosol] + H+ [cytosol] + Phosphate [cytosol] | several | 3.6.3.21 | JKJOLH_03484 | -
GLUt2r: L glutamate transport via proton symport  reversible | L-Glutamate [extracellular space] + H+ [extracellular space] -> L-Glutamate [cytosol] + H+ [cytosol] | several | - | JKJOLH_00345 or JKJOLH_00495 or JKJOLH_02858 | -
GLUt4: Na+/glutamate symport | L-Glutamate [extracellular space] + Sodium [extracellular space] -> L-Glutamate [cytosol] + Sodium [cytosol] | several | - | JKJOLH_00345 or JKJOLH_00495 or JKJOLH_01869 or JKJOLH_02858 | -
GLYBabc: Glycine betaine transport via ABC system | ATP [cytosol] + Glycine betaine [extracellular space] + H2O [cytosol] -> ADP [cytosol] + Glycine betaine [cytosol] + H+ [cytosol] + Phosphate [cytosol] | several | - | JKJOLH_00280 or (JKJOLH_00279 and JKJOLH_00280 and JKJOLH_03484) | -
GLYC3Pabc: Sn-Glycerol 3-phosphate transport via ABC system | ATP [cytosol] + Glycerol 3-phosphate [extracellular space] + H2O [cytosol] -> ADP [cytosol] + Glycerol 3-phosphate [cytosol] + H+ [cytosol] + Phosphate [cytosol] | several | 3.6.3.20 | JKJOLH_00482 | -
GLYCYSabc: Gly-Cys ABC transporters | ATP [cytosol] + Gly-Cys [extracellular space] + H2O [cytosol] -> ADP [cytosol] + Gly-Cys [cytosol] + Phosphate [cytosol] + H+ [cytosol] | several | - | JKJOLH_00010 | -
GLYGLNtr: Dipeptide transport via ABC system gly-gln | ATP [cytosol] + Gly-Gln [extracellular space] + H2O [cytosol] -> ADP [cytosol] + Gly-Gln [cytosol] + H+ [cytosol] + Phosphate [cytosol] | several | - | JKJOLH_00010 | -
GLYGLYGLNtr: Tripeptide transport | ATP [cytosol] + Glycine-glycine-glutamine tripeptide [extracellular space] + H2O [cytosol] -> ADP [cytosol] + Glycine-glycine-glutamine tripeptide [cytosol] + H+ [cytosol] + Phosphate [cytosol] | several | - | JKJOLH_00010 | -
GLYLEUtr: Gly-Leu ABC transporters | ATP [cytosol] + Gly-Leu [extracellular space] + H2O [cytosol] -> ADP [cytosol] + Gly-Leu [cytosol] + Phosphate [cytosol] + H+ [cytosol] | several | - | JKJOLH_00010 | -
GLYMETtr: Dipeptide transport via ABC system gly-met | ATP [cytosol] + Gly-Met [extracellular space] + H2O [cytosol] -> ADP [cytosol] + Gly-Met [cytosol] + H+ [cytosol] + Phosphate [cytosol] | several | - | JKJOLH_00010 | -
GLYPHEtr: Gly-Phe ABC transporters | ATP [cytosol] + Gly-Phe [extracellular space] + H2O [cytosol] -> ADP [cytosol] + Gly-Phe [cytosol] + Phosphate [cytosol] + H+ [cytosol] | several | - | JKJOLH_00010 | -
GLYTYRabc: Gly-Try ABC transporters | ATP [cytosol] + Gly-Tyr [extracellular space] + H2O [cytosol] -> ADP [cytosol] + Gly-Tyr [cytosol] + Phosphate [cytosol] + H+ [cytosol] | several | - | JKJOLH_00010 | -
H2St1: H2s transport (diffusion) | Hydrogen sulfide [cytosol] <-> Hydrogen sulfide [extracellular space] | several | - | none (spontaneous) | -
HEXSabc: Hexanesulfonate transport via ABC system | ATP [cytosol] + H2O [cytosol] + Hexanesulfonate [extracellular space] -> ADP [cytosol] + H+ [cytosol] + Hexanesulfonate [cytosol] + Phosphate [cytosol] | several | - | - | -
HISabc: L-histidine transport via ABC system | ATP [cytosol] + H2O [cytosol] + L-Histidine [extracellular space] -> ADP [cytosol] + H+ [cytosol] + L-Histidine [cytosol] + Phosphate [cytosol] | several | 3.6.3.21 | JKJOLH_03484 | -
ID3ACALDt: Indoleacetaldehyde transport  extracellular | Indole 3 acetaldehyde [cytosol] <-> Indole 3 acetaldehyde [extracellular space] | several | - | - | -
ILEabc: L-isoleucine transport via ABC system | ATP [cytosol] + H2O [cytosol] + L-Isoleucine [extracellular space] -> ADP [cytosol] + H+ [cytosol] + L-Isoleucine [cytosol] + Phosphate [cytosol] | several | - | JKJOLH_03208 or JKJOLH_03484 | -
INOST_Et: Myo-Inositol transport (transport mechanism unknown - evidence from biolog data) | Myo-Inositol [extracellular space] <-> Myo-Inositol [cytosol] | several | - | - | -
Kabc: Potassium ABC transporter | ATP [cytosol] + H2O [cytosol] + Potassium [extracellular space] -> ADP [cytosol] + H+ [cytosol] + Potassium [cytosol] + Phosphate [cytosol] | several | 3.6.3.10, 3.6.3.12 | JKJOLH_00682 or (JKJOLH_03037 and JKJOLH_03038) | -
LCTSabc: Lactose transport via ABC system (import) | ATP [cytosol] + H2O [cytosol] + Lactose [extracellular space] -> ADP [cytosol] + H+ [cytosol] + Lactose [cytosol] + Phosphate [cytosol] | several | - | JKJOLH_03462 or (JKJOLH_03461 and JKJOLH_03462) | -
LEUabc: L-leucine transport via ABC system | ATP [cytosol] + H2O [cytosol] + L-Leucine [extracellular space] -> ADP [cytosol] + H+ [cytosol] + L-Leucine [cytosol] + Phosphate [cytosol] | several | - | JKJOLH_03208 or JKJOLH_03484 | -
LMN2abc: Laminoribiose transport via ABC-transporter | ATP [cytosol] + H2O [cytosol] + Laminaribiose [extracellular space] -> ADP [cytosol] + H+ [cytosol] + Laminaribiose [cytosol] + Phosphate [cytosol] | several | - | - | -
LYSGLUGLYtr: Tripeptide transport | ATP [cytosol] + H2O [cytosol] + Lysine-glutamine-glycine tripeptide [extracellular space] -> ADP [cytosol] + H+ [cytosol] + Lysine-glutamine-glycine tripeptide [cytosol] + Phosphate [cytosol] | several | - | JKJOLH_00010 | -
MALTHPabc | ATP [cytosol] + H2O [cytosol] + Maltoheptaose [extracellular space] -> ADP [cytosol] + H+ [cytosol] + Maltoheptaose [cytosol] + Phosphate [cytosol] | several | - | JKJOLH_03457 | -
MALTTRabc: Maltotriose transport via ABC system | ATP [cytosol] + H2O [cytosol] + Maltotriose [extracellular space] -> ADP [cytosol] + H+ [cytosol] + Maltotriose [cytosol] + Phosphate [cytosol] | several | 3.6.3 | JKJOLH_00480 | -
MALTabc: Maltose transport via ABC system | ATP [cytosol] + H2O [cytosol] + Maltose [extracellular space] -> ADP [cytosol] + H+ [cytosol] + Maltose [cytosol] + Phosphate [cytosol] | several | 3.6.3.19 | JKJOLH_00480 or JKJOLH_03457 or (JKJOLH_03461 and JKJOLH_03462) or (JKJOLH_00481 and JKJOLH_00483 and JKJOLH_03462) | -
MANTTRabc: Mannotetraose transport via ABC transporter | ATP [cytosol] + H2O [cytosol] + Mannotetraose [extracellular space] -> ADP [cytosol] + H+ [cytosol] + Mannotetraose [cytosol] + Phosphate [cytosol] | several | - | - | -
MANpts: D-mannose transport via PEP:Pyr PTS | D-Mannose [extracellular space] + Phosphoenolpyruvate [cytosol] -> D-Mannose 6-phosphate [cytosol] + Pyruvate [cytosol] | several | - | JKJOLH_01494 or JKJOLH_02039 or (JKJOLH_01493 and JKJOLH_02039) | -
METabc: L-methionine transport via ABC system | ATP [cytosol] + H2O [cytosol] + L-Methionine [extracellular space] -> ADP [cytosol] + H+ [cytosol] + L-Methionine [cytosol] + Phosphate [cytosol] | several | - | JKJOLH_03484 | -
MGt5: Magnesium transport in/out via permease (no H+) | Magnesium [cytosol] <-> Magnesium [extracellular space] | several | - | JKJOLH_00260 or JKJOLH_01174 | -
MNLpts: Mannitol transport via PEP:Pyr PTS | D-Mannitol [extracellular space] + Phosphoenolpyruvate [cytosol] -> D-Mannitol 1-phosphate [cytosol] + Pyruvate [cytosol] | several | - | JKJOLH_02039 or (JKJOLH_01493 and JKJOLH_02039) | -
MNabc: Manganese transport via ABC system | ATP [cytosol] + H2O [cytosol] + Manganese [extracellular space] -> ADP [cytosol] + H+ [cytosol] + Manganese [cytosol] + Phosphate [cytosol] | several | 3.6.3.35 | JKJOLH_02324 or JKJOLH_04137 | -
MNt2: Manganese transport in via proton symport | H+ [extracellular space] + Manganese [extracellular space] -> H+ [cytosol] + Manganese [cytosol] | several | - | JKJOLH_00817 | -
PHDCAt | Phenol palmitic acid [extracellular space] <-> Phenol palmitic acid [cytosol] | several | - | - | -
PIabc: Phosphate transport via ABC system | ATP [cytosol] + H2O [cytosol] + Phosphate [extracellular space] -> ADP [cytosol] + H+ [cytosol] + 2 Phosphate [cytosol] | several | 3.6.3.27 | JKJOLH_02678 or (JKJOLH_02675 and JKJOLH_02678) or (JKJOLH_02676 and JKJOLH_02677) | -
PPDIMAT: Ppdima translocase | Phenol phthiocerol dimycocerosate (Mtb) [cytosol] -> Phenol phthiocerol dimycocerosate (Mtb) [extracellular space] | several | - | JKJOLH_00172 | -
PROabc: L-proline transport via ABC system | ATP [cytosol] + H2O [cytosol] + L-Proline [extracellular space] -> ADP [cytosol] + H+ [cytosol] + Phosphate [cytosol] + L-Proline [cytosol] | several | - | JKJOLH_03484 | -
PTRCabc: Putrescine transport via ABC system | ATP [cytosol] + H2O [cytosol] + Putrescine [extracellular space] -> ADP [cytosol] + H+ [cytosol] + Phosphate [cytosol] + Putrescine [cytosol] | several | 3.6.3.31 | JKJOLH_03484 | -
SERGLUGLNtr: Tripeptide transport | ATP [cytosol] + H2O [cytosol] + Serine-glutamine-glycine tripeptide [extracellular space] -> ADP [cytosol] + H+ [cytosol] + Phosphate [cytosol] + Serine-glutamine-glycine tripeptide [cytosol] | several | - | JKJOLH_00010 | -
SKMt2 | H+ [extracellular space] + Shikimate [extracellular space] -> H+ [cytosol] + Shikimate [cytosol] | several | - | JKJOLH_02164 | -
SO4t2: Sulfate transport in via proton symport | H+ [extracellular space] + Sulfate [extracellular space] -> H+ [cytosol] + Sulfate [cytosol] | several | - | JKJOLH_00732 | -
SPMDabc: Spermidine transport via ABC system | ATP [cytosol] + H2O [cytosol] + Spermidine [extracellular space] -> ADP [cytosol] + H+ [cytosol] + Phosphate [cytosol] + Spermidine [cytosol] | several | 3.6.3.31 | JKJOLH_03484 | -
SUCpts: Sucrose transport via PEP:Pyr PTS | Phosphoenolpyruvate [cytosol] + Sucrose [extracellular space] -> Pyruvate [cytosol] + Sucrose 6-phosphate [cytosol] | several | - | JKJOLH_02039 or (JKJOLH_01493 and JKJOLH_02039) | -
SULabc: Sulfate transport via ABC system | ATP [cytosol] + H2O [cytosol] + Sulfate [extracellular space] -> ADP [cytosol] + H+ [cytosol] + Phosphate [cytosol] + Sulfate [cytosol] | several | 3.6.3.25 | JKJOLH_03484 | -
St: Sulfur diffusion | Sulfur [extracellular space] <-> Sulfur [cytosol] | several | - | none (spontaneous) | -
THMDt2: Thymidine transport in via proton symport | H+ [extracellular space] + Thymidine [extracellular space] -> H+ [cytosol] + Thymidine [cytosol] | several | - | JKJOLH_03661 | -
TREabc: Trehalose  transport via ABC system | ATP [cytosol] + H2O [cytosol] + Trehalose [extracellular space] -> ADP [cytosol] + H+ [cytosol] + Phosphate [cytosol] + Trehalose [cytosol] | several | - | JKJOLH_00480 or JKJOLH_03457 | -
TREpts: Trehalose transport via PEP:Pyr PTS | Phosphoenolpyruvate [cytosol] + Trehalose [extracellular space] -> Pyruvate [cytosol] + Alpha,alpha'-Trehalose 6-phosphate [cytosol] | several | 2.7.1.69 | JKJOLH_02039 or (JKJOLH_01493 and JKJOLH_02039) | -
TSULabc: Thiosulfate transport via ABC system | ATP [cytosol] + H2O [cytosol] + Thiosulfate [extracellular space] -> ADP [cytosol] + H+ [cytosol] + Phosphate [cytosol] + Thiosulfate [cytosol] | several | 3.6.3.25 | JKJOLH_03484 | -
TTDCAt2pp: Tetradecanoate transport via proton symport | H+ [periplasm] + Tetradecanoate (n-C14:0) [periplasm] -> H+ [cytosol] + Tetradecanoate (n-C14:0) [cytosol] | several | - | JKJOLH_02175 | -
VALabc: L-valine transport via ABC system | ATP [cytosol] + H2O [cytosol] + L-Valine [extracellular space] -> ADP [cytosol] + H+ [cytosol] + Phosphate [cytosol] + L-Valine [cytosol] | several | - | JKJOLH_03208 or JKJOLH_03484 | -
XYL3abc: Xylotriose ABC transport | ATP [cytosol] + H2O [cytosol] + Xylotriose [extracellular space] -> ADP [cytosol] + H+ [cytosol] + Phosphate [cytosol] + Xylotriose [cytosol] | several | - | - | -
XYLANabc: Oligo-xylan ABC transport | ATP [cytosol] + H2O [cytosol] + Xylan (4 backbone units, 1 glcur side chain) [extracellular space] -> ADP [cytosol] + H+ [cytosol] + Phosphate [cytosol] + Xylan (4 backbone units, 1 glcur side chain) [cytosol] | several | - | - | -
XYLBabc: Xylobiose ABC transport | ATP [cytosol] + H2O [cytosol] + Xylobiose [extracellular space] -> ADP [cytosol] + H+ [cytosol] + Phosphate [cytosol] + Xylobiose [cytosol] | several | - | - | -
Cuabc: Copper transport via ABC system | ATP [cytosol] + Copper [extracellular space] + H2O [cytosol] -> ADP [cytosol] + Copper [cytosol] + H+ [cytosol] + Phosphate [cytosol] | several | 3.6.3.4 | JKJOLH_04025 | -
Cut1: Copper export via ATPase | ATP [cytosol] + Copper [cytosol] + H2O [cytosol] -> ADP [cytosol] + Copper [extracellular space] + H+ [cytosol] + Phosphate [cytosol] | several | 3.6.3.4 | JKJOLH_01147 or JKJOLH_01152 | -
MOBDabc: Molybdate transport via ABC system | ATP [cytosol] + H2O [cytosol] + Molybdate [extracellular space] -> ADP [cytosol] + H+ [cytosol] + Molybdate [cytosol] + Phosphate [cytosol] | several | 3.6.3.29 | JKJOLH_03484 | -
MOBDabc_rev: T06232b | ATP [cytosol] + H2O [cytosol] + Molybdate [cytosol] -> ADP [cytosol] + H+ [cytosol] + Molybdate [extracellular space] + Phosphate [cytosol] | several | 3.6.3.29 | JKJOLH_03484 | -
RIBabc: D-ribose transport via ABC system | ATP [cytosol] + H2O [cytosol] + D-Ribose [extracellular space] -> ADP [cytosol] + H+ [cytosol] + Phosphate [cytosol] + D-Ribose [cytosol] | several | 3.6.3.17 | JKJOLH_00603 or JKJOLH_02324 or JKJOLH_03457 or (JKJOLH_03461 and JKJOLH_03462) or (JKJOLH_00481 and JKJOLH_00483 and JKJOLH_03462) | -
RIBabc1: D ribose transport out via ABC system | ATP [cytosol] + H2O [cytosol] + D-Ribose [cytosol] -> ADP [cytosol] + H+ [cytosol] + Phosphate [cytosol] + D-Ribose [extracellular space] | several | - | JKJOLH_00603 | -
ZN2t4: Zinc transport out via antiport | H+ [extracellular space] + Potassium [extracellular space] + Zinc [cytosol] -> H+ [cytosol] + Potassium [cytosol] + Zinc [extracellular space] | several | - | JKJOLH_02631 | -
ZNabc: Zinc transport via ABC system | ATP [cytosol] + H2O [cytosol] + Zinc [extracellular space] -> ADP [cytosol] + H+ [cytosol] + Phosphate [cytosol] + Zinc [cytosol] | several | 3.6.3.5 | JKJOLH_02324 | -

Genes: JKJOLH_01493, JKJOLH_02039, JKJOLH_03299, JKJOLH_01053, JKJOLH_02604, JKJOLH_00010, JKJOLH_03208, JKJOLH_03484, JKJOLH_00482, JKJOLH_04347, JKJOLH_00345, JKJOLH_02472, JKJOLH_02631, JKJOLH_00280, JKJOLH_00279, JKJOLH_02324, JKJOLH_03661, JKJOLH_04025, JKJOLH_01147, JKJOLH_01152, JKJOLH_02175, JKJOLH_00060, JKJOLH_01335, JKJOLH_04021, JKJOLH_01494, JKJOLH_00118, JKJOLH_02766, JKJOLH_02837, JKJOLH_03457, JKJOLH_03461, JKJOLH_03462, JKJOLH_00481, JKJOLH_00483, JKJOLH_00072, JKJOLH_02603, JKJOLH_00495, JKJOLH_02858, JKJOLH_01869, JKJOLH_00682, JKJOLH_03037, JKJOLH_03038, JKJOLH_00043, JKJOLH_00480, JKJOLH_00260, JKJOLH_01174, JKJOLH_04137, JKJOLH_00817, JKJOLH_02678, JKJOLH_02675, JKJOLH_02676, JKJOLH_02677, JKJOLH_00172, JKJOLH_00603, JKJOLH_02164, JKJOLH_00732